# Phospholipid Biosynthesis CL(15:0cyclo/17:0cycw7/16:1(9Z)/17:0cycw7) (PW755565)

Organism: Escherichia coli
Category: Metabolic

## Summary
Phospholipids are membrane components in E. coli. The major phospholipids of E. coli are phosphatidylethanolamine, phosphatidylglycerol and cardiolipin. All phospholipids contain sn-glycerol-3-phosphate esterified with fatty acids at the sn-1 and sn-2 positions. The reaction starts from a glycerone phosphate (dihydroxyacetone phosphate) produced in glycolysis. The glycerone phosphate is transformed to a sn-glycerol 3-phosphate (glycerol 3 phosphate) by NADPH driven glycerol-3-phosphate dehydrogenase. Sn-glycerol 3-phosphate is transformed to a 1-acyl-sn-glycerol 3-phosphate(1-oleyl-2-lyso-phosphatidate , 1-palmitoylglycerol 3-phosphate , 1-stearoyl-sn-glycerol 3-phosphate). This can be achieve by a sn-glycerol-3-phosphate 1-0-acyltransferase that interacts either with a long-chain acyl-CoA or with an acyl-[acp]. The 1-acyl-sn-glycerol 3-phosphate is transformed into a 1,2-diacyl-sn-glycerol 3-phosphate through a 1-acylglycerol-3-phosphate O-acyltransferase. This compound is then converted into a CPD-diacylglycerol through a CTP (phosphatidate cytididyltransferase. CPD-diacylglycerol can be transformed either to a L-1-phosphatidylserine or a L-1-phosphatidylglycerol-phosphate through a phosphatidylserine synthase or a phosphatidylglycerophosphate synthase respectively. The L-1-phosphatidylserine transforms into L-1-phosphatidylethanolamine through a phosphatidylserine decarboxylase, o the other hand L-1-phosphatidylglycerol-phosphate gets transformed into a L-1-phosphatidyl-glycerol through a phosphatidylglycerophosphatase. These 2 products combines produce a cardiolipin and a ethanolamine. The L-1 phosphatidyl-glycerol can also interact with cardiolipin synthase resulting in a glycerol and a cardiolipin.

## Reactions among these elements
1. Dihydroxyacetone phosphate + Hydrogen Ion + NADPH => NADP + Glycerol 3-phosphate; enzyme: glycerol-3-phosphate dehydrogenase (aerobic) (gpsA)

## Proteins
Glycerol-3-phosphate dehydrogenase [NAD(P)+] (gpsA, P0A6S7); Glycerol-3-phosphate acyltransferase (plsB, P0A7A7); 1-acyl-sn-glycerol-3-phosphate acyltransferase (plsC, P26647); Phosphatidate cytidylyltransferase (cdsA, P0ABG1); CDP-diacylglycerol--serine O-phosphatidyltransferase (pssA, P23830); Phosphatidylserine decarboxylase proenzyme (psd, P0A8K1); CDP-diacylglycerol--glycerol-3-phosphate 3-phosphatidyltransferase (pgsA, P0ABF8); Phosphatidylglycerophosphatase B (pgpB, P0A924); Phosphatidylglycerophosphatase A (pgpA, P18200); Cardiolipin synthase C (clsC, P75919)

## Metabolites
Carbon dioxide; Coenzyme A; Cytidine monophosphate; Cytidine triphosphate; Dihydroxyacetone phosphate; Ethanolamine; Glycerol 3-phosphate; Hydrogen Ion; L-Serine; NADP; NADPH; Phosphate; Pyrophosphate; Water

## References
PMID 26443744